# Cardiolipin Biosynthesis CL(10:0/i-15:0/i-19:0/i-22:0) (SMP0181629, PW183321)

Organism: Homo sapiens
Category: Metabolite Pathway / Metabolic

## Description
Cardiolipin (CL) is an important component of the inner mitochondrial membrane where it constitutes about 20% of the total lipid composition. It is essential for the optimal function of numerous enzymes that are involved in mitochondrial energy metabolism (Wikipedia). Cardiolipin biosynthesis occurs mainly in the mitochondria, but there also exists an alternative synthesis route for CDP-diacylglycerol that takes place in the endoplasmic reticulum. This second route may supplement this pathway. All membrane-localized enzymes are coloured dark green in the image. First, dihydroxyacetone phosphate (or glycerone phosphate) from glycolysis is used by the cytosolic enzyme glycerol-3-phosphate dehydrogenase [NAD(+)] to synthesize sn-glycerol 3-phosphate. Second, the mitochondrial outer membrane enzyme glycerol-3-phosphate acyltransferase esterifies an acyl-group to the sn-1 position of sn-glycerol 3-phosphate to form 1-acyl-sn-glycerol 3-phosphate (lysophosphatidic acid or LPA). Third, the enzyme 1-acyl-sn-glycerol-3-phosphate acyltransferase converts LPA into phosphatidic acid (PA or 1,2-diacyl-sn-glycerol 3-phosphate) by esterifying an acyl-group to the sn-2 position of the glycerol backbone. PA is then transferred to the inner mitochondrial membrane to continue cardiolipin synthesis. Fourth, magnesium-dependent phosphatidate cytidylyltransferase catalyzes the conversion of PA into CDP-diacylglycerol. Fifth, CDP-diacylglycerol--glycerol-3-phosphate 3-phosphatidyltransferase synthesizes phosphatidylglycerophosphate (PGP). Sixth, phosphatidylglycerophosphatase and protein-tyrosine phosphatase dephosphorylates PGP to form phosphatidylglycerol (PG). Last, cardiolipin synthase catalyzes the synthesis of cardiolipin by transferring a phosphatidyl group from a second CDP-diacylglycerol to PG. It requires a divalent metal cation cofactor.

## Reactions among these elements
1. Dihydroxyacetone phosphate + NADH => Glycerol 3-phosphate + NAD; catalysed by Glycerol-3-phosphate dehydrogenase [NAD(+)], cytoplasmic (GPD1)
2. Decanoyl-CoA + Glycerol 3-phosphate => Coenzyme A + LysoPA(10:0/0:0); catalysed by Glycerol-3-phosphate acyltransferase (GPAM), glycerol-3-phosphate acyltransferase
3. LysoPA(10:0/0:0) + Isopentadecanoyl-CoA => Coenzyme A + PA(10:0/i-15:0); catalysed by 1-Acyl-sn-glycerol-3-phosphate acyltransferase epsilon

## Proteins
Glycerol-3-phosphate dehydrogenase [NAD(+)], cytoplasmic (GPD1, P21695); 1-Acyl-sn-glycerol-3-phosphate acyltransferase epsilon (AGPAT5, Q9NUQ2); Phosphatidate cytidylyltransferase 2 (CDS2, O95674); CDP-diacylglycerol--glycerol-3-phosphate 3-phosphatidyltransferase, mitochondrial (PGS1, Q32NB8); Phosphatidylglycerophosphatase and protein-tyrosine phosphatase 1 (PTPMT1, Q8WUK0); Cardiolipin synthase (CRLS1, Q9UJA2); Glycerol-3-phosphate acyltransferase

## Genes in the diagram
GPAM

## Metabolites
CDP-DG(i-19:0/i-22:0); Coenzyme A; Cytidine monophosphate; Cytidine triphosphate; Decanoyl-CoA; Dihydroxyacetone phosphate; Glycerol 3-phosphate; Hydrogen Ion; Isopentadecanoyl-CoA; LysoPA(10:0/0:0); NAD; NADH; PA(10:0/i-15:0); PG(16:0/16:0); Phosphate; Pyrophosphate; Water

## References
PMID 16678169, PMID 21173190, PMID 22409430, PMID 18238778, PMID 16460752, PMID 24549054, PMID 7772607, PMID 14702039, PMID 17974005